Valine, leucine, and isoleucine metabolism in an organism or community that the file does not name
Subsystem of ST32124_grampos_2022gapclosed (jeremymchacon/comets_protocols), a genome-scale metabolic model of an organism or community that the file does not name. It holds 20 reactions and 25 genes.
The model file names no subsystems; reactions are grouped by the subsystem or pathway that their identifiers have in BiGG, VMH, KEGG or MetaCyc, so a group may be only a fragment of its pathway.

1. 3-hydroxyisobutyryl-CoA hydrolase, EC 3.1.2.4
   H2O + (S)-3-Hydroxyisobutyryl-CoA => CoA + H+ + 3-Hydroxy-2-methylpropanoate  (cytosol)
   Genes: G_ST2760742526 or ST2760742841

2. 3-hydroxyisobutyrate dehydrogenase, EC 1.1.1.35
   NAD+ + 3-Hydroxy-2-methylpropanoate => H+ + NADH + (S)-Methylmalonate semialdehyde  (cytosol)
   Genes: ST2760742980

3. Acetolactate synthase, EC 2.2.1.6
   H+ + 2 Pyruvate => (S)-2-Acetolactate + CO2  (cytosol)
   Genes: G_ST2760735269 or ST2760737265 or ST2760740058 or ST2760742383 or (G_ST2760735269 and ST2760737265) or (G_ST2760737265 and ST2760737266)

4. Ketol-acid reductoisomerase (2,3-dihydroxy-3-methylbutanoate), EC 1.1.1.86
   (R)-2,3-Dihydroxy-3-methylbutanoate + NADP+ <=> (S)-2-Acetolactate + H+ + NADPH  (cytosol)
   Genes: ST2760737264

5. Acyl CoA dehydrogenase  isobutyryl CoA, EC 1.3.99.2
   O2 + 2 Isobutyryl-CoA => 2 H2O + 2 2-Methylprop-2-enoyl-CoA  (cytosol)
   Genes: G_ST2760740046 or ST2760743591

6. Dihydroxy-acid dehydratase (2,3-dihydroxy-3-methylbutanoate), EC 4.2.1.9
   (R)-2,3-Dihydroxy-3-methylbutanoate => 3-Methyl-2-oxobutanoate + H2O  (cytosol)
   Genes: G_ST2760738469 or ST2760741111

7. 2-isopropylmalate synthase, EC 2.3.3.13
   3-Methyl-2-oxobutanoate + Acetyl-CoA + H2O => 3-Carboxy-3-hydroxy-4-methylpentanoate + CoA + H+  (cytosol)
   Genes: G_ST2760737246 or ST2760737324 or ST2760740364

8. 2-isopropylmalate hydratase, EC 4.2.1.33
   2-Isopropylmaleate + H2O <=> 3-Carboxy-3-hydroxy-4-methylpentanoate  (cytosol)
   Genes: G_ST2760737213 and ST2760737214

9. Valine dehydrogenase, EC 1.4.1.23, 1.4.1.9
   H2O + NAD+ + L-Valine <=> 3-Methyl-2-oxobutanoate + H+ + NADH + Ammonium  (cytosol)
   Genes: ST2760739172

10. Valine transaminase, EC 2.6.1.6
   2-Oxoglutarate + L-Valine <=> 3-Methyl-2-oxobutanoate + L-Glutamate  (cytosol)
   Genes: G_ST2760737252 or ST2760741522

11. Isoleucine transaminase, EC 2.6.1.42
   2-Oxoglutarate + L-Isoleucine <=> (S)-3-Methyl-2-oxopentanoate + L-Glutamate  (cytosol)
   Genes: G_ST2760737252 or ST2760741522

12. Leucine transaminase, EC 2.6.1.67
   2-Oxoglutarate + L-Leucine <=> 4-Methyl-2-oxopentanoate + L-Glutamate  (cytosol)
   Genes: G_ST2760737252 or ST2760741522

13. L leucine dehydrogenase, EC 1.4.1.9
   H2O + L-Leucine + NAD+ <=> 4-Methyl-2-oxopentanoate + H+ + NADH + Ammonium  (cytosol)
   Genes: ST2760739172

14. 3-isopropylmalate dehydrogenase, EC 1.1.1.85
   3-Carboxy-2-hydroxy-4-methylpentanoate + NAD+ => 3-Carboxy-4-methyl-2-oxopentanoate + H+ + NADH  (cytosol)
   Genes: ST2760737253

15. 2-Oxo-4-methyl-3-carboxypentanoate decarboxylation, EC 1.1.1.85
   3-Carboxy-4-methyl-2-oxopentanoate + H+ => 4-Methyl-2-oxopentanoate + CO2  (cytosol)
   Genes: none (spontaneous)

16. 3-isopropylmalate dehydratase, EC 4.2.1.33
   3-Carboxy-2-hydroxy-4-methylpentanoate <=> 2-Isopropylmaleate + H2O  (cytosol)
   Genes: G_ST2760737213 and ST2760737214

17. L-threonine deaminase, EC 4.3.1.19
   L-Threonine => 2-Oxobutanoate + Ammonium  (cytosol)
   Genes: G_ST2760737934 or ST2760742449

18. 2-aceto-2-hydroxybutanoate synthase, EC 2.2.1.6
   2-Oxobutanoate + H+ + Pyruvate => (S)-2-Aceto-2-hydroxybutanoate + CO2  (cytosol)
   Genes: G_ST2760735269 or ST2760740058 or ST2760742383

19. Ketol-acid reductoisomerase (2-Acetolactate), EC 1.1.1.86
   (S)-2-Aceto-2-hydroxybutanoate + H+ + NADPH <=> (R)-2,3-Dihydroxy-3-methylpentanoate + NADP+  (cytosol)
   Genes: ST2760737264

20. Dihydroxy-acid dehydratase (2,3-dihydroxy-3-methylpentanoate), EC 4.2.1.9
   (R)-2,3-Dihydroxy-3-methylpentanoate => (S)-3-Methyl-2-oxopentanoate + H2O  (cytosol)
   Genes: G_ST2760738469 or ST2760741111